Toluene degradation in Burkholderia cepacia (strain J2315 / LMG 16656)
Subsystem of Path2Models BMID000000141094, a genome-scale metabolic model of Burkholderia cepacia (strain J2315 / LMG 16656). It holds 16 reactions and 33 genes.
The model assigns no subsystems; reactions are grouped by the KEGG pathway of their KEGG reaction, so a group may be only a fragment of its pathway. Arrows are two-way because the pipeline did not curate directions.

reaction | equation | compartment | EC | gene rule | PMID
4-Methylmuconolactone lyase (decyclizing) | H(+) + 3-methyl-cis,cis-muconate <-> 4-carboxylatomethyl-4-methylbut-2-en-1,4-olide(1-) | intracellular | 5.5.1.1, 5.5.1.7 | BCAM0805 or BCAS0498 | -
4-Methylcatechol:oxygen 1,2-oxidoreductase(decyclizing) | 2 H(+) + 3-methyl-cis,cis-muconate <-> dioxygen + 4-methylcatechol | intracellular | 1.13.11.1 | BCAM0804 or BCAS0497 | -
toluene,NADH:oxygen oxidoreductase (1,2-hydroxylating) | H(+) + NADH(2-) + dioxygen + toluene <-> toluene-cis-1,2-dihydrodiol + NAD(+) | intracellular | 1.14.12.11 | BCAL0922 or BCAL0923 or BCAM0812 or BCAM0813 or BCAM1842 or BCAM1854 | -
3-hydroxybenzaldehyde:NAD+ oxidoreductase | H2O + 3-hydroxybenzaldehyde + NAD(+) <-> H(+) + H(+) + NADH(2-) + 3-hydroxybenzoate | intracellular | 1.2.1.28, 1.2.1.64 | BCAL2795 | -
3-hydroxybenzaldehyde:NADP+ oxidoreductase | H2O + 3-hydroxybenzaldehyde + NADP(+) <-> 2 H(+) + NADPH + 3-hydroxybenzoate | intracellular | 1.2.1.7 | BCAL2795 | -
Benzaldehyde:NAD+ oxidoreductase | H2O + benzaldehyde + NAD(+) <-> 2 H(+) + NADH(2-) + benzoate | intracellular | 1.17.1.4, 1.2.1.21, 1.2.1.24, 1.2.1.28, 1.2.1.29, 1.2.1.3, 1.2.1.36, 1.2.1.39, 1.2.1.5, 1.2.1.64, 1.5.1.12 | BCAL2795 | -
benzaldehyde:NADP+ oxidoreductase | H2O + benzaldehyde + NADP(+) <-> 2 H(+) + benzoate + NADPH | intracellular | 1.2.1.28, 1.2.1.5, 1.2.1.7 | BCAL2795 | -
4-hydroxybenzaldehyde:NAD+ oxidoreductase | H2O + 4-hydroxybenzaldehyde + NAD(+) <-> 2 H(+) + NADH(2-) + 4-hydroxybenzoate | intracellular | 1.17.1.4, 1.2.1.28, 1.2.1.64, 1.2.1.67 | BCAL2795 | -
4-Hydroxybenzaldehyde:NADP+ oxidoreductase | H2O + NADP(+) + 4-hydroxybenzaldehyde <-> 2 H(+) + 4-hydroxybenzoate + NADPH | intracellular | 1.2.1.-, 1.2.1.64, 1.2.1.7 | BCAL2795 | -
Toluene,NADPH:oxogen oxidoreductase (3-hydroxylating) | H2O + 3-phenylphenol + NADP(+) <-> H(+) + dioxygen + NADPH + toluene | intracellular | 1.14.13.- | BCAL3200 | -
dienelactone hydrolase | H2O + 3-Chloro-2-methyldienelactone <-> H(+) + 3-chloro-2-methyl-maleylacetate | intracellular | 3.1.1.45 | BCAL0149 or BCAL1770 or BCAM0906 or BCAM2127 or BCAS0317 or BCAS0763 | -
dienelactone hydrolase | H2O + 2-chloro-5-methyl-dienelactone <-> H(+) + 2-chloro-5-methyl-maleylacetate | intracellular | 3.1.1.-, 3.1.1.45 | BCAL0149 or BCAL1770 or BCAM0906 or BCAM2127 or BCAS0317 or BCAS0763 | -
muconate cycloisomerase | H(+) + 3-methyl-cis,cis-muconate <-> 4-carboxylatomethyl-3-methylbut-2-en-1,4-olide(1-) | intracellular | 5.5.1.1 | BCAM0805 or BCAS0498 | -
3-methyl-5-oxo-2,5-dihydrofuran-2-acetate delta3-delat2-isomerase | 4-carboxylatomethyl-3-methylbut-2-en-1,4-olide(1-) <-> 4-methyl-3-oxoadipate-enol-lactone | intracellular | 5.3.3.-, 5.3.3.4, 5.5.1.- | MetaCyc_GJI4_4425_MONOMER | -
R09226 | H2O + 4-methyl-3-oxoadipate-enol-lactone <-> H(+) + 4-methyl-3-oxoadipate | intracellular | 3.1.1.-, 3.1.1.24 | MetaCyc_GJI4_3680_MONOMER | -
R05599 | H2O + (E)-2-benzylidenesuccinyl-CoA(5-) <-> 2-carboxymethyl-3-hydroxyphenylpropionyl-CoA | intracellular | 4.2.1.- | MetaCyc_GJI4_4202_MONOMER or MetaCyc_GJI4_4827_MONOMER or MetaCyc_GJI4_5258_MONOMER or MetaCyc_GJI4_5260_MONOMER or MetaCyc_GJI4_5337_MONOMER or MetaCyc_GJI4_5820_MONOMER or MetaCyc_GJI4_5821_MONOMER or MetaCyc_GJI4_6066_MONOMER or MetaCyc_GJI4_6335_MONOMER or MetaCyc_GJI4_715_MONOMER or MetaCyc_GJI4_744_MONOMER or MetaCyc_GJI4_912_MONOMER or MetaCyc_GJI4_2375_MONOMER | -